One subsystem of AGORA2 Neisseria sicca ATCC 29256, a genome-scale metabolic model of Neisseria sicca ATCC 29256, version 2.01: 17 reactions and 14 genes.
Reactions are grouped by the subsystem they have in other AGORA2 strains.

- ATP + 2-deoxy-D-ribose => 2-deoxy-D-ribose 5-phosphate(2-) + ADP + H+ in the cytoplasm. Deoxyribokinase (EC 2.7.1.15), encoded by NEISICOT_RS10970. Rhea 30874; KEGG R02750; MetaNetX MNXR97781.
- Sedoheptulose 1,7-bisphosphate <=> Dihydroxyacetone phosphate + D-Erythrose 4-phosphate in the cytoplasm. Sedoheptulose 1,7-bisphosphate D-glyceraldehyde-3-phosphate-lyase (EC 4.1.2.13), encoded by NEISICOT_RS12620. MetaNetX MNXR2186.
- Glyceraldehyde 3-phosphate + Sedoheptulose 7-phosphate <=> D-Erythrose 4-phosphate + D-Fructose 6-phosphate in the cytoplasm. Transaldolase (EC 2.2.1.2), encoded by NEISICOT_RS03835. KEGG R01827; MetaNetX MNXR104715.
- D-Erythrose 4-phosphate + D-xylulose 5-phosphate(2-) <=> D-Fructose 6-phosphate + Glyceraldehyde 3-phosphate in the cytoplasm. Transketolase (EC 2.2.1.1), encoded by NEISICOT_RS07710. KEGG R01830; MetaNetX MNXR104869.
- 2-Dehydro-3-deoxy-D-gluconate 6-phosphate <=> Glyceraldehyde 3-phosphate + Pyruvate in the cytoplasm. 2-dehydro-3-deoxy-D-gluconate-6-phosphate (EC 4.1.2.14), encoded by NEISICOT_RS05700 and NEISICOT_RS05700. MetaNetX MNXR55318.
- alpha-D-Ribose 5-phosphate + D-xylulose 5-phosphate(2-) <=> Glyceraldehyde 3-phosphate + Sedoheptulose 7-phosphate in the cytoplasm. Transketolase (EC 2.2.1.1), encoded by NEISICOT_RS07710. MetaNetX MNXR104868.
- beta-D-glucose 6-phosphate + NADP+ <=> 6-phospho-D-glucono-1,5-lactone + H+ + NADPH in the cytoplasm. beta-D-Glucose-6-phosphateNADP+ 1-oxoreductase (EC 1.1.1.49), encoded by NEISICOT_RS05690. MetaNetX MNXR2456.
- D-Glucose 6-phosphate + NADP+ <=> 6-phospho-D-glucono-1,5-lactone + H+ + NADPH in the cytoplasm. Glucose 6-Phosphate Dehydrogenase (EC 1.1.1.363, 1.1.1.49), encoded by NEISICOT_RS05690. Rhea 15844; KEGG R00835; MetaNetX MNXR99907.
- 6-phospho-D-glucono-1,5-lactone + H2O => 6-Phospho-D-gluconate + H+ in the cytoplasm. 6-Phosphogluconolactonase (EC 3.1.1.31), encoded by NEISICOT_RS05685. Rhea 12559; KEGG R02035; MetaNetX MNXR102539.
- 6-Phospho-D-gluconate => 2-Dehydro-3-deoxy-D-gluconate 6-phosphate + H2O in the cytoplasm. 6-phosphogluconate dehydratase (EC 4.2.1.12), encoded by NEISICOT_RS05695. MetaNetX MNXR1874.
- 6-Phospho-D-gluconate + NADP+ => CO2 + NADPH + D-ribulose 5-phosphate(2-) in the cytoplasm. Phosphogluconate Dehydrogenase (EC 1.1.1.351, 1.1.1.44), encoded by NEISICOT_RS01505. Rhea 10119; KEGG R01528; MetaNetX MNXR100389.
- D-ribulose 5-phosphate(2-) <=> D-xylulose 5-phosphate(2-) in the cytoplasm. Ribulose 5-Phosphate 3-Epimerase (EC 5.1.3.1), encoded by NEISICOT_RS03330. KEGG R01529; MetaNetX MNXR104083.
- alpha-D-Ribose 5-phosphate <=> D-ribulose 5-phosphate(2-) in the cytoplasm. Ribose-5-Phosphate Isomerase (EC 5.3.1.6), encoded by NEISICOT_RS03490 or NEISICOT_RS10000. MetaNetX MNXR104084.
- 6-Phospho-D-gluconate + NAD+ => CO2 + NADH + D-ribulose 5-phosphate(2-) in the cytoplasm. phosphogluconate dehydrogenase, NAD-dependent, encoded by NEISICOT_RS01505. MetaNetX MNXR22552.
- ATP + D-gluconate => 6-Phospho-D-gluconate + ADP + H+ in the cytoplasm. gluconokinase (EC 2.7.1.12), encoded by NEISICOT_RS04020. Rhea 19436; KEGG R01737; MetaNetX MNXR100390.
- ATP + D-ribose => ADP + H+ + alpha-D-Ribose 5-phosphate in the cytoplasm. Ribokinase (EC 2.7.1.15), encoded by NEISICOT_RS10970. MetaNetX MNXR103431.
- ATP + alpha-D-Ribose 5-phosphate <=> AMP + H+ + 5-Phospho-alpha-D-ribose 1-diphosphate in the cytoplasm. Phosphoribosylpyrophosphate Synthetase (EC 2.7.6.1), encoded by NEISICOT_RS00440. MetaNetX MNXR103215.

Genes: NEISICOT_RS10970, NEISICOT_RS05700, NEISICOT_RS05695, NEISICOT_RS12620, NEISICOT_RS05690, NEISICOT_RS01505, NEISICOT_RS04020, NEISICOT_RS05685, NEISICOT_RS00440, NEISICOT_RS03330, NEISICOT_RS03490, NEISICOT_RS10000, NEISICOT_RS03835, NEISICOT_RS07710

Subsystem: Pentose phosphate pathway